Transport, Inner Membrane in an organism or community that the file does not name
Subsystem of bin36.mdl (vicru93/Community-scale-metabolic-modelling-in-AD), a genome-scale metabolic model of an organism or community that the file does not name. It holds 19 reactions and 22 genes.
The model file names no subsystems; reactions are grouped by the subsystem or pathway that their identifiers have in BiGG, VMH, KEGG or MetaCyc, so a group may be only a fragment of its pathway.

reaction | equation | compartment | EC | gene rule | PMID
D-glucosamine transport via PEP:Pyr PTS | Phosphoenolpyruvate [cytosol] + GLUM [extracellular space] <=> Pyruvate [cytosol] + D-Glucosamine phosphate [cytosol] | several | - | bin36_SPAdes_re-assembly_contigs.fa_assembly.RAST.CDS.2699_mRNA and bin36_SPAdes_re-assembly_contigs.fa_assembly.RAST.CDS.2699 and bin36_SPAdes_re-assembly_contigs.fa_assembly.RAST.CDS.1721 and bin36_SPAdes_re-assembly_contigs.fa_assembly.RAST.CDS.1158_mRNA and bin36_SPAdes_re-assembly_contigs.fa_assembly.RAST.CDS.1721_mRNA and bin36_SPAdes_re-assembly_contigs.fa_assembly.RAST.CDS.1158 | -
mannitol transport via PEP:Pyr PTS | Phosphoenolpyruvate [cytosol] + D-Mannitol [extracellular space] <=> Pyruvate [cytosol] + D-mannitol-1-phosphate [cytosol] | several | - | bin36_SPAdes_re-assembly_contigs.fa_assembly.RAST.CDS.2699_mRNA and bin36_SPAdes_re-assembly_contigs.fa_assembly.RAST.CDS.2699 and bin36_SPAdes_re-assembly_contigs.fa_assembly.RAST.CDS.1721 and bin36_SPAdes_re-assembly_contigs.fa_assembly.RAST.CDS.1158_mRNA and bin36_SPAdes_re-assembly_contigs.fa_assembly.RAST.CDS.1721_mRNA and bin36_SPAdes_re-assembly_contigs.fa_assembly.RAST.CDS.1158 | -
sucrose transport via PEP:Pyr PTS | Phosphoenolpyruvate [cytosol] + Sucrose [extracellular space] <=> Pyruvate [cytosol] + 6-Phosphosucrose [cytosol] | several | - | bin36_SPAdes_re-assembly_contigs.fa_assembly.RAST.CDS.2699_mRNA and bin36_SPAdes_re-assembly_contigs.fa_assembly.RAST.CDS.2699 and bin36_SPAdes_re-assembly_contigs.fa_assembly.RAST.CDS.1721 and bin36_SPAdes_re-assembly_contigs.fa_assembly.RAST.CDS.1158_mRNA and bin36_SPAdes_re-assembly_contigs.fa_assembly.RAST.CDS.1721_mRNA and bin36_SPAdes_re-assembly_contigs.fa_assembly.RAST.CDS.1158 | -
Galactitol transport via PEP:Pyr PTS | Phosphoenolpyruvate [cytosol] + Dulcose [extracellular space] <=> Pyruvate [cytosol] + Galactitol 1-phosphate [cytosol] | several | - | bin36_SPAdes_re-assembly_contigs.fa_assembly.RAST.CDS.2699_mRNA and bin36_SPAdes_re-assembly_contigs.fa_assembly.RAST.CDS.2699 and bin36_SPAdes_re-assembly_contigs.fa_assembly.RAST.CDS.1721 and bin36_SPAdes_re-assembly_contigs.fa_assembly.RAST.CDS.1158_mRNA and bin36_SPAdes_re-assembly_contigs.fa_assembly.RAST.CDS.1721_mRNA and bin36_SPAdes_re-assembly_contigs.fa_assembly.RAST.CDS.1158 | -
N-Acetyl-D-glucosamine transport via PEP:Pyr PTS | Phosphoenolpyruvate [cytosol] + N-Acetyl-D-glucosamine [extracellular space] <=> Pyruvate [cytosol] + N-Acetyl-D-glucosamine 6-phosphate [cytosol] | several | - | bin36_SPAdes_re-assembly_contigs.fa_assembly.RAST.CDS.2699_mRNA and bin36_SPAdes_re-assembly_contigs.fa_assembly.RAST.CDS.2699 and bin36_SPAdes_re-assembly_contigs.fa_assembly.RAST.CDS.1721 and bin36_SPAdes_re-assembly_contigs.fa_assembly.RAST.CDS.1158_mRNA and bin36_SPAdes_re-assembly_contigs.fa_assembly.RAST.CDS.1721_mRNA and bin36_SPAdes_re-assembly_contigs.fa_assembly.RAST.CDS.1158 | -
arbutin transport via PEP:Pyr PTS | Phosphoenolpyruvate [cytosol] + Ursin [extracellular space] <=> Pyruvate [cytosol] + Arbutin-6P [cytosol] | several | - | bin36_SPAdes_re-assembly_contigs.fa_assembly.RAST.CDS.2699_mRNA and bin36_SPAdes_re-assembly_contigs.fa_assembly.RAST.CDS.2699 and bin36_SPAdes_re-assembly_contigs.fa_assembly.RAST.CDS.1721 and bin36_SPAdes_re-assembly_contigs.fa_assembly.RAST.CDS.1158_mRNA and bin36_SPAdes_re-assembly_contigs.fa_assembly.RAST.CDS.1721_mRNA and bin36_SPAdes_re-assembly_contigs.fa_assembly.RAST.CDS.1158 | -
ATP phosphohydrolase (glycerol-3-phosphate-importing) | H2O [cytosol] + ATP [cytosol] + Glycerol-3-phosphate [extracellular space] => ADP [cytosol] + Phosphate [cytosol] + H+ [cytosol] + Glycerol-3-phosphate [cytosol] | several | 3.6.3.20 | bin36_SPAdes_re-assembly_contigs.fa_assembly.RAST.CDS.2431 | -
oligopeptide-transporting ATPase | H2O [cytosol] + ATP [cytosol] + Cys-Gly [extracellular space] => ADP [cytosol] + Phosphate [cytosol] + H+ [cytosol] + Cys-Gly [cytosol] | several | 3.6.3.23 | bin36_SPAdes_re-assembly_contigs.fa_assembly.RAST.CDS.1219_mRNA and bin36_SPAdes_re-assembly_contigs.fa_assembly.RAST.CDS.350 and bin36_SPAdes_re-assembly_contigs.fa_assembly.RAST.CDS.350_mRNA and bin36_SPAdes_re-assembly_contigs.fa_assembly.RAST.CDS.464 and bin36_SPAdes_re-assembly_contigs.fa_assembly.RAST.CDS.1219 and bin36_SPAdes_re-assembly_contigs.fa_assembly.RAST.CDS.464_mRNA | -
nonpolar-amino-acid-transporting ATPase | H2O [cytosol] + ATP [cytosol] + L-Methionine [extracellular space] => ADP [cytosol] + Phosphate [cytosol] + L-Methionine [cytosol] + H+ [cytosol] | several | 3.6.3.22 | bin36_SPAdes_re-assembly_contigs.fa_assembly.RAST.CDS.2275 | -
Transport of deoxyadenosine, extracellular | H+ [extracellular space] + Deoxyadenosine [extracellular space] <=> H+ [cytosol] + Deoxyadenosine [cytosol] | several | - | bin36_SPAdes_re-assembly_contigs.fa_assembly.RAST.CDS.670_mRNA and bin36_SPAdes_re-assembly_contigs.fa_assembly.RAST.CDS.670 | -
Maltose-ABC transport | H2O [cytosol] + ATP [cytosol] + Maltose [extracellular space] => ADP [cytosol] + Phosphate [cytosol] + H+ [cytosol] + Maltose [cytosol] | several | 3.6.3.19, 3.6.3.18 | bin36_SPAdes_re-assembly_contigs.fa_assembly.RAST.CDS.1597_mRNA and bin36_SPAdes_re-assembly_contigs.fa_assembly.RAST.CDS.1595 and bin36_SPAdes_re-assembly_contigs.fa_assembly.RAST.CDS.1596 and bin36_SPAdes_re-assembly_contigs.fa_assembly.RAST.CDS.1595_mRNA and bin36_SPAdes_re-assembly_contigs.fa_assembly.RAST.CDS.1596_mRNA and bin36_SPAdes_re-assembly_contigs.fa_assembly.RAST.CDS.1597 | -
D-alanyl-D-alanine (DalaDala) transport via ABC system (periplasm) | H2O [cytosol] + ATP [cytosol] + Ala-Ala [extracellular space] => ADP [cytosol] + Phosphate [cytosol] + H+ [cytosol] + Ala-Ala [cytosol] | several | 3.6.3.23 | bin36_SPAdes_re-assembly_contigs.fa_assembly.RAST.CDS.350_mRNA and bin36_SPAdes_re-assembly_contigs.fa_assembly.RAST.CDS.350 | -
deoxyuridine transport in via proton symport (periplasm) | H+ [extracellular space] + Deoxyuridine [extracellular space] <=> H+ [cytosol] + Deoxyuridine [cytosol] | several | - | bin36_SPAdes_re-assembly_contigs.fa_assembly.RAST.CDS.670_mRNA and bin36_SPAdes_re-assembly_contigs.fa_assembly.RAST.CDS.670 | -
deoxyguanosine transport in via proton symport (periplasm) | H+ [extracellular space] + Deoxyguanosine [extracellular space] <=> H+ [cytosol] + Deoxyguanosine [cytosol] | several | - | bin36_SPAdes_re-assembly_contigs.fa_assembly.RAST.CDS.670_mRNA and bin36_SPAdes_re-assembly_contigs.fa_assembly.RAST.CDS.670 | -
acetate reversible transport via proton symport | Acetate [extracellular space] + H+ [extracellular space] <=> Acetate [cytosol] + H+ [cytosol] | several | 2.A.1.13.- | - | -
formate transport in via proton symport | Formate [extracellular space] + H+ [extracellular space] <=> Formate [cytosol] + H+ [cytosol] | several | - | - | -
(R)-Propane-1,2-diol transport via diffusion (extracellular to periplasm) | (R)-1,2-Propanediol [cytosol] <=> (R)-1,2-Propanediol [extracellular space] | several | - | - | -
glycolate transport via proton symport, reversible | H+ [cytosol] + Glycolate [cytosol] => H+ [extracellular space] + Glycolate [extracellular space] | several | - | - | -
thiamine transport via ABC system | H2O [cytosol] + ATP [cytosol] + Thiamin [extracellular space] => ADP [cytosol] + Phosphate [cytosol] + H+ [cytosol] + Thiamin [cytosol] | several | 7.6.2.p | - | -